Path2Models BMID000000141024: Aminobenzoate degradation
Organism: Streptococcus pneumoniae (strain Taiwan19F-14)
9 reactions and 3 genes.
The model assigns no subsystems; reactions are grouped by the KEGG pathway of their KEGG reaction, so a group may be only a fragment of its pathway. Arrows are two-way because the pipeline did not curate directions.

- H2O + 4-nitrophenyl phosphate <-> H(+) + 4-nitrophenolate + phosphate in the intracellular. 4-Nitrophenyl phosphate phosphohydrolase (EC 3.1.3.1, 3.1.3.2, 3.1.3.41), encoded by SPT_0867. KEGG R03024.
- H2O + Benzoyl phosphate <-> 2 H(+) + benzoate + phosphate in the intracellular. Benzoyl phosphate phosphohydrolase (EC 3.6.1.7), encoded by SPT_1954. KEGG R01421.
- CoA + 3-hydroxy-5- oxohexanoyl-CoA <-> acetyl-CoA(4-) + (S)-3-hydroxybutanoyl-CoA(4-) in the intracellular. R07833 (EC 2.3.1.-), no gene assigned. KEGG R07833.
- H2O + crotonoyl-CoA(4-) <-> (S)-3-hydroxybutanoyl-CoA(4-) in the intracellular. (S)-3-Hydroxybutanoyl-CoA hydro-lyase (EC 4.2.1.-, 4.2.1.116, 4.2.1.17, 4.2.1.55), encoded by MetaCyc_GI07_448_MONOMER. KEGG R03026.
- acetate + 3-hydroxy-5- oxohexanoyl-CoA <-> acetyl-CoA(4-) + 3-hydroxy-5-oxohexanoate in the intracellular. 3-hydroxy-5-oxohexanoyl-CoA:acetate CoA-transferase (EC 2.8.3.-, 2.8.3.8), no gene assigned. KEGG R07832.
- H2O + Dihydrophloroglucinol <-> H(+) + 3-hydroxy-5-oxohexanoate in the intracellular. R07831 (EC 3.7.1.-), no gene assigned. KEGG R07831.
- H(+) + gallate <-> CO(2) + pyrogallol in the intracellular. Gallate carboxy-lyase (EC 4.1.1.59), no gene assigned. KEGG R03247.
- pyrogallol + 1,2,3,5-tetrahydroxybenzene <-> phloroglucinol + 1,2,3,5-tetrahydroxybenzene in the intracellular. 1,2,3,5-Tetrahydroxybenzene:1,2,3-trihydroxybenzene hydroxytransferase (EC 1.97.1.2), no gene assigned. KEGG R04297.
- H(+) + phloroglucinol + NADPH <-> Dihydrophloroglucinol + NADP(+) in the intracellular. dihydrophloroglucinol:NADP+ oxidoreductase (EC 1.3.1.57), no gene assigned. KEGG R05308.